Biosynthesis of secondary metabolites - Candidatus Nitrosacidococcus tergens (part 1 of 2)
KEGG pathway ntg01110
Organism: Candidatus Nitrosacidococcus tergens (Prokaryotes > Bacteria > other Gammaproteobacteria > Nitrosacidococcus)
The steps and any description are KEGG's general ones. This genome's genes are matched to them by orthology.
Only part of this genome's gene assignments is listed here.
Class: Pathway map

Valine/isoleucine biosynthesis, pyruvate => valine / 2-oxobutanoate => isoleucine (module M00019, complete in this genome)
1) Pyruvate <=> (S)-2-Acetolactate. (S)-2-Acetolactate + CO2 <=> 2 Pyruvate (R00226, EC 2.2.1.6). Catalysed by acetolactate synthase I/II/III large subunit: ilvI (NSCAC_1288); acetolactate synthase I/III small subunit: ilvH (NSCAC_1287).
2) (S)-2-Acetolactate <=> 3-Hydroxy-3-methyl-2-oxobutanoic acid (R05071, EC 1.1.1.86). Catalysed by ketol-acid reductoisomerase: ilvC (NSCAC_1286).
3) 3-Hydroxy-3-methyl-2-oxobutanoic acid <=> (R)-2,3-Dihydroxy-3-methylbutanoate. (R)-2,3-Dihydroxy-3-methylbutanoate + NADP+ <=> 3-Hydroxy-3-methyl-2-oxobutanoic acid + NADPH + H+ (R04440, EC 1.1.1.86). Catalysed by ketol-acid reductoisomerase: ilvC.
* Alternative to steps 2-3: (S)-2-Acetolactate => (R)-2,3-Dihydroxy-3-methylbutanoate. (R)-2,3-Dihydroxy-3-methylbutanoate + NADP+ <=> (S)-2-Acetolactate + NADPH + H+ (R04439, EC 1.1.1.86). Catalysed by ketol-acid reductoisomerase: ilvC.
4) (R)-2,3-Dihydroxy-3-methylbutanoate <=> 3-Methyl-2-oxobutanoic acid. (R)-2,3-Dihydroxy-3-methylbutanoate <=> 3-Methyl-2-oxobutanoic acid + H2O (R04441, EC 4.2.1.9). Catalysed by dihydroxy-acid dehydratase: ilvD (NSCAC_1351).
5) 3-Methyl-2-oxobutanoic acid <=> L-Valine. L-Valine + 2-Oxoglutarate <=> 3-Methyl-2-oxobutanoic acid + L-Glutamate (R01214, EC 2.6.1.42). Catalysed by branched-chain amino acid aminotransferase: ilvE (NSCAC_1682).
6) New starting compound: 2-Oxobutanoate <=> (S)-2-Aceto-2-hydroxybutanoate. Pyruvate + 2-Oxobutanoate <=> (S)-2-Aceto-2-hydroxybutanoate + CO2 (R08648, EC 2.2.1.6). Catalysed by acetolactate synthase I/II/III large subunit: ilvI; acetolactate synthase I/III small subunit: ilvH.
7) (S)-2-Aceto-2-hydroxybutanoate <=> (R)-3-Hydroxy-3-methyl-2-oxopentanoate (R05069, EC 1.1.1.86). Catalysed by ketol-acid reductoisomerase: ilvC.
8) (R)-3-Hydroxy-3-methyl-2-oxopentanoate <=> (R)-2,3-Dihydroxy-3-methylpentanoate. (R)-2,3-Dihydroxy-3-methylpentanoate + NADP+ <=> (R)-3-Hydroxy-3-methyl-2-oxopentanoate + NADPH + H+ (R05068, EC 1.1.1.86). Catalysed by ketol-acid reductoisomerase: ilvC.
9) (R)-2,3-Dihydroxy-3-methylpentanoate <=> (S)-3-Methyl-2-oxopentanoic acid. (R)-2,3-Dihydroxy-3-methylpentanoate <=> (S)-3-Methyl-2-oxopentanoic acid + H2O (R05070, EC 4.2.1.9). Catalysed by dihydroxy-acid dehydratase: ilvD.
10) (S)-3-Methyl-2-oxopentanoic acid <=> L-Isoleucine. L-Isoleucine + 2-Oxoglutarate <=> (S)-3-Methyl-2-oxopentanoic acid + L-Glutamate (R02199, EC 2.6.1.42). Catalysed by branched-chain amino acid aminotransferase: ilvE.

Riboflavin biosynthesis, plants and bacteria, GTP => riboflavin/FMN/FAD (module M00125, complete in this genome)
1) GTP <=> 2,5-Diamino-6-(5-phospho-D-ribosylamino)pyrimidin-4(3H)-one. GTP + 4 H2O <=> Formate + 2,5-Diamino-6-(5-phospho-D-ribosylamino)pyrimidin-4(3H)-one + 2 Orthophosphate (R00425, EC 3.5.4.25). Catalysed by 3,4-dihydroxy 2-butanone 4-phosphate synthase / GTP cyclohydrolase II: ribB (NSCAC_0426).
2) 2,5-Diamino-6-(5-phospho-D-ribosylamino)pyrimidin-4(3H)-one <=> 5-Amino-6-(5'-phosphoribosylamino)uracil. 2,5-Diamino-6-(5-phospho-D-ribosylamino)pyrimidin-4(3H)-one + H2O <=> 5-Amino-6-(5'-phosphoribosylamino)uracil + Ammonia (R03459, EC 3.5.4.26). Catalysed by diaminohydroxyphosphoribosylaminopyrimidine deaminase / 5-amino-6-(5-phosphoribosylamino)uracil reductase: ribD (NSCAC_0424).
3) 5-Amino-6-(5'-phosphoribosylamino)uracil <=> 5-Amino-6-(5'-phospho-D-ribitylamino)uracil. 5-Amino-6-(5'-phospho-D-ribitylamino)uracil + NADP+ <=> 5-Amino-6-(5'-phosphoribosylamino)uracil + NADPH + H+ (R03458, EC 1.1.1.193). Catalysed by diaminohydroxyphosphoribosylaminopyrimidine deaminase / 5-amino-6-(5-phosphoribosylamino)uracil reductase: ribD.
4) 5-Amino-6-(5'-phospho-D-ribitylamino)uracil <=> 5-Amino-6-(1-D-ribitylamino)uracil. Reaction R07280.
5) New starting compound: D-Ribulose 5-phosphate <=> L-3,4-Dihydroxybutan-2-one 4-phosphate. D-Ribulose 5-phosphate <=> L-3,4-Dihydroxybutan-2-one 4-phosphate + Formate (R07281, EC 4.1.99.12). Catalysed by 3,4-dihydroxy 2-butanone 4-phosphate synthase / GTP cyclohydrolase II: ribB.
6) 5-Amino-6-(1-D-ribitylamino)uracil + L-3,4-Dihydroxybutan-2-one 4-phosphate <=> 6,7-Dimethyl-8-(D-ribityl)lumazine. 5-Amino-6-(1-D-ribitylamino)uracil + L-3,4-Dihydroxybutan-2-one 4-phosphate <=> 6,7-Dimethyl-8-(D-ribityl)lumazine + 2 H2O + Orthophosphate (R04457, EC 2.5.1.78). Catalysed by 6,7-dimethyl-8-ribityllumazine synthase: ribE (NSCAC_0396).
7) 6,7-Dimethyl-8-(D-ribityl)lumazine <=> Riboflavin. 2 6,7-Dimethyl-8-(D-ribityl)lumazine <=> Riboflavin + 5-Amino-6-(1-D-ribitylamino)uracil (R00066, EC 2.5.1.9). Catalysed by riboflavin synthase: ribE (NSCAC_0425).
8) Riboflavin <=> FMN. ATP + Riboflavin <=> ADP + FMN (R00549, EC 2.7.1.26). Catalysed by riboflavin kinase / FMN adenylyltransferase: ribF (NSCAC_0418).
9) FMN <=> FAD. ATP + FMN <=> Diphosphate + FAD (R00161, EC 2.7.7.2). Catalysed by riboflavin kinase / FMN adenylyltransferase: ribF.

Ubiquinone biosynthesis, prokaryotes, chorismate (+ polyprenyl-PP) => ubiquinol (module M00117, complete in this genome)
1) Chorismate <=> 4-Hydroxybenzoate. 4-Hydroxybenzoate + Pyruvate <=> Chorismate (R01302, EC 4.1.3.40). Catalysed by chorismate lyase / 3-hydroxybenzoate synthase: NSCAC_0569.
2) 4-Hydroxybenzoate + all-trans-Polyprenyl diphosphate <=> 4-Hydroxy-3-polyprenylbenzoate. all-trans-Polyprenyl diphosphate + 4-Hydroxybenzoate <=> 4-Hydroxy-3-polyprenylbenzoate + Diphosphate (R05000, EC 2.5.1.39). Catalysed by 4-hydroxybenzoate polyprenyltransferase: ubiA (NSCAC_1452).
3) 4-Hydroxy-3-polyprenylbenzoate <=> 2-Polyprenylphenol. 2-Polyprenylphenol + CO2 <=> 4-Hydroxy-3-polyprenylbenzoate (R04985, EC 4.1.1.98). Catalysed by 4-hydroxy-3-polyprenylbenzoate decarboxylase: ubiD (NSCAC_1537); flavin prenyltransferase: NSCAC_0331.
4) 2-Polyprenylphenol <=> 2-Polyprenyl-6-hydroxyphenol. 2-Polyprenylphenol + NADPH + H+ + Oxygen <=> 2-Polyprenyl-6-hydroxyphenol + NADP+ + H2O (R08768, EC 1.14.13.240). Catalysed by 2-polyprenylphenol 6-hydroxylase: visC (NSCAC_0219).
5) 2-Polyprenyl-6-hydroxyphenol <=> 2-Polyprenyl-6-methoxyphenol. 2-Polyprenyl-6-hydroxyphenol + S-Adenosyl-L-methionine <=> 2-Polyprenyl-6-methoxyphenol + S-Adenosyl-L-homocysteine (R08769, EC 2.1.1.222). Catalysed by 2-polyprenyl-6-hydroxyphenyl methylase / 3-demethylubiquinone-9 3-methyltransferase: ubiG (NSCAC_0379).
6) 2-Polyprenyl-6-methoxyphenol <=> 2-Methoxy-6-all-trans-polyprenyl-1,4-benzoquinol. Reaction R12658.
7) 2-Methoxy-6-all-trans-polyprenyl-1,4-benzoquinol <=> 5-Methoxy-2-methyl-3-(all-trans-polyprenyl)benzene-1,4-diol. S-Adenosyl-L-methionine + 2-Methoxy-6-all-trans-polyprenyl-1,4-benzoquinol <=> S-Adenosyl-L-homocysteine + 5-Methoxy-2-methyl-3-(all-trans-polyprenyl)benzene-1,4-diol (R09737, EC 2.1.1.201). Catalysed by demethylmenaquinone methyltransferase / 2-methoxy-6-polyprenyl-1,4-benzoquinol methylase: ubiE (NSCAC_0334).
8) 5-Methoxy-2-methyl-3-(all-trans-polyprenyl)benzene-1,4-diol <=> 3-Demethylubiquinol. 5-Methoxy-2-methyl-3-(all-trans-polyprenyl)benzene-1,4-diol + Reduced acceptor + Oxygen <=> 3-Demethylubiquinol + Acceptor + H2O (R12067, EC 1.14.99.60). Catalysed by 3-demethoxyubiquinol 3-hydroxylase: coq (NSCAC_1218).
9) 3-Demethylubiquinol <=> Ubiquinol. S-Adenosyl-L-methionine + 3-Demethylubiquinol <=> S-Adenosyl-L-homocysteine + Ubiquinol (R12657, EC 2.1.1.64). Catalysed by 2-polyprenyl-6-hydroxyphenyl methylase / 3-demethylubiquinone-9 3-methyltransferase: ubiG.

Heme biosynthesis, plants and bacteria, glutamate => heme (module M00121, complete in this genome)
1) L-Glutamate <=> L-Glutamyl-tRNA(Glu). tRNA(Glu) + L-Glutamate + ATP <=> L-Glutamyl-tRNA(Glu) + Diphosphate + AMP (R05578, EC 6.1.1.17). Catalysed by glutamyl-tRNA synthetase: gltX (NSCAC_0085).
2) L-Glutamyl-tRNA(Glu) <=> (S)-4-Amino-5-oxopentanoate. L-Glutamyl-tRNA(Glu) + NADPH + H+ <=> (S)-4-Amino-5-oxopentanoate + tRNA(Glu) + NADP+ (R04109, EC 1.2.1.70). Catalysed by glutamyl-tRNA reductase: hemA (NSCAC_1747).
3) (S)-4-Amino-5-oxopentanoate <=> 5-Aminolevulinate. 5-Aminolevulinate <=> (S)-4-Amino-5-oxopentanoate (R02272, EC 5.4.3.8). Catalysed by glutamate-1-semialdehyde 2,1-aminomutase: hemL (NSCAC_1655).
4) 5-Aminolevulinate <=> Porphobilinogen. 2 5-Aminolevulinate <=> Porphobilinogen + 2 H2O (R00036, EC 4.2.1.24). Catalysed by porphobilinogen synthase: hemB (NSCAC_0225).
5) Porphobilinogen <=> Hydroxymethylbilane. 4 Porphobilinogen + H2O <=> Hydroxymethylbilane + 4 Ammonia (R00084, EC 2.5.1.61). Catalysed by hydroxymethylbilane synthase: hemC (NSCAC_1755).
6) Hydroxymethylbilane <=> Uroporphyrinogen III. Reaction R03165.
7) Uroporphyrinogen III <=> Coproporphyrinogen III. Uroporphyrinogen III <=> Coproporphyrinogen III + 4 CO2 (R03197, EC 4.1.1.37). Catalysed by uroporphyrinogen decarboxylase: hemE (NSCAC_1593).
8) Coproporphyrinogen III <=> Protoporphyrinogen IX. Coproporphyrinogen III + Oxygen <=> Protoporphyrinogen IX + 2 CO2 + 2 H2O (R03220, EC 1.3.3.3). Catalysed by coproporphyrinogen III oxidase: hemF (NSCAC_0199).
9) Protoporphyrinogen IX => Protoporphyrin. Reaction R03222 or R09489 or R12605.
10) Protoporphyrin <=> Heme. Protoporphyrin + Fe2+ <=> Heme + 2 H+ (R00310, EC 4.98.1.1). Catalysed by protoporphyrin/coproporphyrin ferrochelatase: hemH (NSCAC_1158).

Tryptophan biosynthesis, chorismate => tryptophan (module M00023, complete in this genome)
1) Chorismate <=> Anthranilate. Chorismate + Ammonia <=> Anthranilate + Pyruvate + H2O (R00985, EC 4.1.3.27). Catalysed by anthranilate synthase component I: trpE (NSCAC_1269); anthranilate synthase component II: trpG (NSCAC_1271). Alternatively: Chorismate + L-Glutamine <=> Anthranilate + Pyruvate + L-Glutamate (R00986, EC 4.1.3.27). Catalysed by anthranilate synthase component I: trpE; anthranilate synthase component II: trpG.
2) Anthranilate <=> N-(5-Phospho-D-ribosyl)anthranilate. N-(5-Phospho-D-ribosyl)anthranilate + Diphosphate <=> Anthranilate + 5-Phospho-alpha-D-ribose 1-diphosphate (R01073, EC 2.4.2.18). Catalysed by anthranilate phosphoribosyltransferase: trpD (NSCAC_1272).
3) N-(5-Phospho-D-ribosyl)anthranilate <=> 1-(2-Carboxyphenylamino)-1-deoxy-D-ribulose 5-phosphate (R03509, EC 5.3.1.24). Catalysed by phosphoribosylanthranilate isomerase: trpF (NSCAC_1069).
4) 1-(2-Carboxyphenylamino)-1-deoxy-D-ribulose 5-phosphate <=> Indoleglycerol phosphate. 1-(2-Carboxyphenylamino)-1-deoxy-D-ribulose 5-phosphate <=> Indoleglycerol phosphate + CO2 + H2O (R03508, EC 4.1.1.48). Catalysed by indole-3-glycerol phosphate synthase: trpC (NSCAC_1273).
5) Indoleglycerol phosphate <=> L-Tryptophan. L-Serine + Indoleglycerol phosphate <=> L-Tryptophan + D-Glyceraldehyde 3-phosphate + H2O (R02722, EC 4.2.1.20). Catalysed by tryptophan synthase alpha chain: trpA (NSCAC_1067); tryptophan synthase beta chain: trpB (NSCAC_1068).

Leucine biosynthesis, 2-oxoisovalerate => 2-oxoisocaproate (module M00432, complete in this genome)
1) 3-Methyl-2-oxobutanoic acid + Acetyl-CoA <=> alpha-Isopropylmalate. alpha-Isopropylmalate + CoA <=> Acetyl-CoA + 3-Methyl-2-oxobutanoic acid + H2O (R01213, EC 2.3.3.13). Catalysed by 2-isopropylmalate synthase: leuA (NSCAC_1284).
2) alpha-Isopropylmalate <=> (2R,3S)-3-Isopropylmalate. alpha-Isopropylmalate <=> 2-Isopropylmaleate + H2O (R03968, EC 4.2.1.33). Catalysed by 3-isopropylmalate/(R)-2-methylmalate dehydratase large subunit: leuC (NSCAC_0131); 3-isopropylmalate/(R)-2-methylmalate dehydratase small subunit: leuD (NSCAC_1079). Then: (2R,3S)-3-Isopropylmalate <=> 2-Isopropylmaleate + H2O (R04001, EC 4.2.1.33). Catalysed by 3-isopropylmalate/(R)-2-methylmalate dehydratase large subunit: leuC; 3-isopropylmalate/(R)-2-methylmalate dehydratase small subunit: leuD.
3) (2R,3S)-3-Isopropylmalate => 4-Methyl-2-oxopentanoate. (2R,3S)-3-Isopropylmalate + NAD+ <=> (2S)-2-Isopropyl-3-oxosuccinate + NADH + H+ (R04426, EC 1.1.1.85). Catalysed by 3-isopropylmalate dehydrogenase: leuB (NSCAC_1078). Then: 4-Methyl-2-oxopentanoate + CO2 <=> (2S)-2-Isopropyl-3-oxosuccinate (R01652). Non-enzymatic.

dTDP-L-Rha biosynthesis, Glc-1P => dTDP-L-Rha (module M00793, complete in this genome)
1) D-Glucose 1-phosphate <=> dTDP-glucose. dTTP + D-Glucose 1-phosphate <=> Diphosphate + dTDP-glucose (R02328, EC 2.7.7.24). Catalysed by glucose-1-phosphate thymidylyltransferase: rmlA (NSCAC_1314).
2) dTDP-glucose <=> dTDP-4-oxo-6-deoxy-D-glucose. dTDP-glucose <=> dTDP-4-oxo-6-deoxy-D-glucose + H2O (R06513, EC 4.2.1.46). Catalysed by dTDP-glucose 4,6-dehydratase: rmlB (NSCAC_1315).
3) dTDP-4-oxo-6-deoxy-D-glucose <=> dTDP-4-dehydro-beta-L-rhamnose (R06514, EC 5.1.3.13). Catalysed by dTDP-4-dehydrorhamnose 3,5-epimerase: rmlC (NSCAC_1313).
4) dTDP-4-dehydro-beta-L-rhamnose <=> dTDP-L-rhamnose. dTDP-L-rhamnose + NADP+ <=> dTDP-4-dehydro-beta-L-rhamnose + NADPH + H+ (R02777, EC 1.1.1.133). Catalysed by dTDP-4-dehydrorhamnose reductase: rmlD (NSCAC_1312).

Photorespiration (module M00532, partly present)
1) D-Ribulose 1,5-bisphosphate <=> 2-Phosphoglycolate + 3-Phospho-D-glycerate. D-Ribulose 1,5-bisphosphate + Oxygen <=> 3-Phospho-D-glycerate + 2-Phosphoglycolate (R03140, EC 4.1.1.39). Catalysed by ribulose-bisphosphate carboxylase large chain: cbbL (NSCAC_0587); ribulose-bisphosphate carboxylase small chain: cbbS (NSCAC_0588).
2) 2-Phosphoglycolate <=> Glycolate. 2-Phosphoglycolate + H2O <=> Glycolate + Orthophosphate (R01334, EC 3.1.3.18). Catalysed by phosphoglycolate phosphatase: NSCAC_0884, NSCAC_1268.
3) Glycolate + Oxygen <=> Glyoxylate + Hydrogen peroxide (R00475, EC 1.1.3.15). Catalysed by glycolate dehydrogenase FAD-linked subunit: glcD (NSCAC_0566); glycolate dehydrogenase FAD-binding subunit: glcE (NSCAC_0790); glycolate dehydrogenase iron-sulfur subunit: glcF (NSCAC_0789), NSCAC_1219.
4) Hydrogen peroxide <=> Oxygen. Reaction R00009.
5) From the product of step 3: Glyoxylate + L-Glutamate <=> 2-Oxoglutarate + Glycine. Glycine + 2-Oxoglutarate <=> Glyoxylate + L-Glutamate (R00372, EC 2.6.1.44). Catalysed by alanine-glyoxylate transaminase / serine-glyoxylate transaminase / serine-pyruvate transaminase: NSCAC_0568.
* Alternative to step 5: Glyoxylate => Glycine. L-Alanine + Glyoxylate <=> Pyruvate + Glycine (R00369, EC 2.6.1.44). Catalysed by alanine-glyoxylate transaminase / serine-glyoxylate transaminase / serine-pyruvate transaminase: NSCAC_0568.
6) Glycine <=> L-Serine. 5,10-Methylenetetrahydrofolate + Glycine + H2O <=> Tetrahydrofolate + L-Serine (R00945, EC 2.1.2.1). Catalysed by glycine hydroxymethyltransferase: glyA (NSCAC_0423).
7) L-Serine + Glyoxylate <=> Hydroxypyruvate + Glycine (R00588, EC 2.6.1.45). Catalysed by alanine-glyoxylate transaminase / serine-glyoxylate transaminase / serine-pyruvate transaminase: NSCAC_0568.
8) Hydroxypyruvate <=> D-Glycerate. D-Glycerate + NAD+ <=> Hydroxypyruvate + NADH + H+ (R01388, EC 1.1.1.29). Catalysed by glycerate dehydrogenase: hprA (NSCAC_0419).
9) D-Glycerate <=> 3-Phospho-D-glycerate. ATP + D-Glycerate <=> ADP + 3-Phospho-D-glycerate (R01514, EC 2.7.1.31). Catalysed by D-glycerate 3-kinase: GLYK (NSCAC_0567).
10) From the product of step 7: Glycine <=> Ammonia. Glycine + Tetrahydrofolate + NAD+ <=> 5,10-Methylenetetrahydrofolate + Ammonia + CO2 + NADH + H+ (R01221, EC 1.4.1.27). Catalysed by glycine cleavage system P protein (glycine dehydrogenase) subunit 1: gcvPA (NSCAC_1115); glycine cleavage system P protein (glycine dehydrogenase) subunit 2: gcvPB (NSCAC_0252); dihydrolipoyl dehydrogenase: lpdA (NSCAC_0545); glycine cleavage system T protein (aminomethyltransferase): gcvT (NSCAC_1757); glycine cleavage system H protein: gcvH (NSCAC_1116).

C5 isoprenoid biosynthesis, non-mevalonate pathway (module M00096, partly present)
1) D-Glyceraldehyde 3-phosphate + Pyruvate <=> 1-Deoxy-D-xylulose 5-phosphate. Pyruvate + D-Glyceraldehyde 3-phosphate <=> 1-Deoxy-D-xylulose 5-phosphate + CO2 (R05636, EC 2.2.1.7). Catalysed by 1-deoxy-D-xylulose-5-phosphate synthase: dxs (NSCAC_0670).
2) 1-Deoxy-D-xylulose 5-phosphate <=> 2-C-Methyl-D-erythritol 4-phosphate. 2-C-Methyl-D-erythritol 4-phosphate + NADP+ <=> 1-Deoxy-D-xylulose 5-phosphate + NADPH + H+ (R05688, EC 1.1.1.267). Catalysed by 1-deoxy-D-xylulose-5-phosphate reductoisomerase: dxr (NSCAC_0405).
3) 2-C-Methyl-D-erythritol 4-phosphate <=> 4-(Cytidine 5'-diphospho)-2-C-methyl-D-erythritol. 2-C-Methyl-D-erythritol 4-phosphate + CTP <=> 4-(Cytidine 5'-diphospho)-2-C-methyl-D-erythritol + Diphosphate (R05633, EC 2.7.7.60). Catalysed by 2-C-methyl-D-erythritol 4-phosphate cytidylyltransferase: ispD (NSCAC_0798).
4) 4-(Cytidine 5'-diphospho)-2-C-methyl-D-erythritol <=> 2-Phospho-4-(cytidine 5'-diphospho)-2-C-methyl-D-erythritol. 4-(Cytidine 5'-diphospho)-2-C-methyl-D-erythritol + ATP <=> 2-Phospho-4-(cytidine 5'-diphospho)-2-C-methyl-D-erythritol + ADP (R05634, EC 2.7.1.148). Catalysed by 4-diphosphocytidyl-2-C-methyl-D-erythritol kinase: ispE (NSCAC_1744).
5) 2-Phospho-4-(cytidine 5'-diphospho)-2-C-methyl-D-erythritol <=> 2-C-Methyl-D-erythritol 2,4-cyclodiphosphate. 2-Phospho-4-(cytidine 5'-diphospho)-2-C-methyl-D-erythritol <=> 2-C-Methyl-D-erythritol 2,4-cyclodiphosphate + CMP (R05637, EC 4.6.1.12). Catalysed by 2-C-methyl-D-erythritol 2,4-cyclodiphosphate synthase: ispF (NSCAC_0799).
6) 2-C-Methyl-D-erythritol 2,4-cyclodiphosphate <=> 1-Hydroxy-2-methyl-2-butenyl 4-diphosphate. 2-C-Methyl-D-erythritol 2,4-cyclodiphosphate + 2 Reduced ferredoxin <=> 1-Hydroxy-2-methyl-2-butenyl 4-diphosphate + H2O + 2 Oxidized ferredoxin (R08689, EC 1.17.7.1). Catalysed by (E)-4-hydroxy-3-methylbut-2-enyl-diphosphate synthase: ispG (NSCAC_0665). Alternatively: 1-Hydroxy-2-methyl-2-butenyl 4-diphosphate + H2O + Oxidized flavodoxin <=> 2-C-Methyl-D-erythritol 2,4-cyclodiphosphate + Reduced flavodoxin (R10859, EC 1.17.7.3). Catalysed by (E)-4-hydroxy-3-methylbut-2-enyl-diphosphate synthase: ispG.
7) 1-Hydroxy-2-methyl-2-butenyl 4-diphosphate <=> Isopentenyl diphosphate. 1-Hydroxy-2-methyl-2-butenyl 4-diphosphate + 2 Reduced ferredoxin + 2 H+ <=> Isopentenyl diphosphate + 2 Oxidized ferredoxin + H2O (R05884, EC 1.17.7.4). Catalysed by 4-hydroxy-3-methylbut-2-en-1-yl diphosphate reductase: ispH (NSCAC_0669).
8) Isopentenyl diphosphate <=> Dimethylallyl diphosphate. Reaction R01123.

Lysine biosynthesis, DAP aminotransferase pathway, aspartate => lysine (module M00527, partly present)
1) L-Aspartate <=> 4-Phospho-L-aspartate. ATP + L-Aspartate <=> ADP + 4-Phospho-L-aspartate (R00480, EC 2.7.2.4). Catalysed by aspartate kinase: lysC (NSCAC_1101).
2) 4-Phospho-L-aspartate <=> L-Aspartate 4-semialdehyde. L-Aspartate 4-semialdehyde + Orthophosphate + NADP+ <=> 4-Phospho-L-aspartate + NADPH + H+ (R02291, EC 1.2.1.11). Catalysed by aspartate-semialdehyde dehydrogenase: asd (NSCAC_1076).
3) L-Aspartate 4-semialdehyde <=> (2S,4S)-4-Hydroxy-2,3,4,5-tetrahydrodipicolinate. L-Aspartate 4-semialdehyde + Pyruvate <=> (2S,4S)-4-Hydroxy-2,3,4,5-tetrahydrodipicolinate + H2O (R10147, EC 4.3.3.7). Catalysed by 4-hydroxy-tetrahydrodipicolinate synthase: dapA (NSCAC_1292).
4) (2S,4S)-4-Hydroxy-2,3,4,5-tetrahydrodipicolinate <=> 2,3,4,5-Tetrahydrodipicolinate. 2,3,4,5-Tetrahydrodipicolinate + NAD+ + H2O <=> (2S,4S)-4-Hydroxy-2,3,4,5-tetrahydrodipicolinate + NADH + H+ (R04198, EC 1.17.1.8). Catalysed by 4-hydroxy-tetrahydrodipicolinate reductase: dapB (NSCAC_0208). Alternatively: 2,3,4,5-Tetrahydrodipicolinate + NADP+ + H2O <=> (2S,4S)-4-Hydroxy-2,3,4,5-tetrahydrodipicolinate + NADPH + H+ (R04199, EC 1.17.1.8). Catalysed by 4-hydroxy-tetrahydrodipicolinate reductase: dapB.
5) 2,3,4,5-Tetrahydrodipicolinate <=> LL-2,6-Diaminoheptanedioate. Reaction R07613.
6) LL-2,6-Diaminoheptanedioate <=> meso-2,6-Diaminoheptanedioate (R02735, EC 5.1.1.7). Catalysed by diaminopimelate epimerase: dapF (NSCAC_0105).
7) meso-2,6-Diaminoheptanedioate <=> L-Lysine. meso-2,6-Diaminoheptanedioate <=> L-Lysine + CO2 (R00451, EC 4.1.1.20). Catalysed by diaminopimelate decarboxylase: lysA (NSCAC_0103).

Siroheme biosynthesis, glutamyl-tRNA => siroheme (module M00846, partly present)
1) L-Glutamyl-tRNA(Glu) <=> (S)-4-Amino-5-oxopentanoate. Reaction R04109 (hemA), as in step 2 of module M00121.
2) (S)-4-Amino-5-oxopentanoate <=> 5-Aminolevulinate. Reaction R02272 (hemL), as in step 3 of module M00121.
3) 5-Aminolevulinate <=> Porphobilinogen. Reaction R00036 (hemB), as in step 4 of module M00121.
4) Porphobilinogen <=> Hydroxymethylbilane. Reaction R00084 (hemC), as in step 5 of module M00121.
5) Hydroxymethylbilane <=> Uroporphyrinogen III. Reaction R03165.
6) Uroporphyrinogen III <=> Precorrin 2. 2 S-Adenosyl-L-methionine + Uroporphyrinogen III <=> 2 S-Adenosyl-L-homocysteine + Precorrin 2 (R03194, EC 2.1.1.107). Catalysed by uroporphyrin-III C-methyltransferase / precorrin-2 dehydrogenase / sirohydrochlorin ferrochelatase: cysG (NSCAC_0801).
7) Precorrin 2 <=> Sirohydrochlorin. Precorrin 2 + NAD+ <=> Sirohydrochlorin + NADH + H+ (R03947, EC 1.3.1.76). Catalysed by uroporphyrin-III C-methyltransferase / precorrin-2 dehydrogenase / sirohydrochlorin ferrochelatase: cysG.
8) Sirohydrochlorin <=> Siroheme. Siroheme + 2 H+ <=> Fe2+ + Sirohydrochlorin (R02864, EC 4.99.1.4). Catalysed by uroporphyrin-III C-methyltransferase / precorrin-2 dehydrogenase / sirohydrochlorin ferrochelatase: cysG.

Shikimate pathway, phosphoenolpyruvate + erythrose-4P => chorismate (module M00022, partly present)
1) Phosphoenolpyruvate + D-Erythrose 4-phosphate <=> 2-Dehydro-3-deoxy-D-arabino-heptonate 7-phosphate. Phosphoenolpyruvate + D-Erythrose 4-phosphate + H2O <=> 2-Dehydro-3-deoxy-D-arabino-heptonate 7-phosphate + Orthophosphate (R01826, EC 2.5.1.54). Catalysed by 3-deoxy-7-phosphoheptulonate synthase: aroG (NSCAC_0871).
2) 2-Dehydro-3-deoxy-D-arabino-heptonate 7-phosphate <=> 3-Dehydroquinate. 2-Dehydro-3-deoxy-D-arabino-heptonate 7-phosphate <=> 3-Dehydroquinate + Orthophosphate (R03083, EC 4.2.3.4). Catalysed by 3-dehydroquinate synthase: aroB (NSCAC_0070).
3) 3-Dehydroquinate <=> 3-Dehydroshikimate. 3-Dehydroquinate <=> 3-Dehydroshikimate + H2O (R03084, EC 4.2.1.10). Catalysed by 3-dehydroquinate dehydratase II: aroQ (NSCAC_1548).
4) 3-Dehydroshikimate <=> Shikimate. Shikimate + NADP+ <=> 3-Dehydroshikimate + NADPH + H+ (R02413, EC 1.1.1.25). Catalysed by shikimate dehydrogenase: aroE (NSCAC_0224).
5) Shikimate <=> Shikimate 3-phosphate. ATP + Shikimate <=> ADP + Shikimate 3-phosphate (R02412, EC 2.7.1.71). Catalysed by shikimate kinase: aroK (NSCAC_0069).
6) Shikimate 3-phosphate <=> 5-O-(1-Carboxyvinyl)-3-phosphoshikimate. Reaction R03460.
7) 5-O-(1-Carboxyvinyl)-3-phosphoshikimate <=> Chorismate. 5-O-(1-Carboxyvinyl)-3-phosphoshikimate <=> Chorismate + Orthophosphate (R01714, EC 4.2.3.5). Catalysed by chorismate synthase: aroC (NSCAC_1591).

Histidine biosynthesis, PRPP => histidine (module M00026, partly present)
1) 5-Phospho-alpha-D-ribose 1-diphosphate <=> 1-(5-Phospho-D-ribosyl)-ATP. 1-(5-Phospho-D-ribosyl)-ATP + Diphosphate <=> ATP + 5-Phospho-alpha-D-ribose 1-diphosphate (R01071, EC 2.4.2.17). Catalysed by ATP phosphoribosyltransferase: hisG (NSCAC_1569); ATP phosphoribosyltransferase regulatory subunit: hisZ (NSCAC_1628).
2) 1-(5-Phospho-D-ribosyl)-ATP <=> Phosphoribosyl-AMP. Reaction R04035.
3) Phosphoribosyl-AMP <=> 5-(5-Phospho-D-ribosylaminoformimino)-1-(5-phosphoribosyl)-imidazole-4-carboxamide. Reaction R04037.
4) 5-(5-Phospho-D-ribosylaminoformimino)-1-(5-phosphoribosyl)-imidazole-4-carboxamide <=> N-(5'-Phospho-D-1'-ribulosylformimino)-5-amino-1-(5''-phospho-D-ribosyl)-4-imidazolecarboxamide. Reaction R04640.
5) N-(5'-Phospho-D-1'-ribulosylformimino)-5-amino-1-(5''-phospho-D-ribosyl)-4-imidazolecarboxamide <=> D-erythro-1-(Imidazol-4-yl)glycerol 3-phosphate. N-(5'-Phospho-D-1'-ribulosylformimino)-5-amino-1-(5''-phospho-D-ribosyl)-4-imidazolecarboxamide + L-Glutamine <=> D-erythro-1-(Imidazol-4-yl)glycerol 3-phosphate + 1-(5'-Phosphoribosyl)-5-amino-4-imidazolecarboxamide + L-Glutamate (R04558, EC 4.3.2.10). Catalysed by imidazole glycerol-phosphate synthase subunit HisF: hisF (NSCAC_1729); imidazole glycerol-phosphate synthase subunit HisH: hisH (NSCAC_1727).
6) D-erythro-1-(Imidazol-4-yl)glycerol 3-phosphate <=> 3-(Imidazol-4-yl)-2-oxopropyl phosphate. D-erythro-1-(Imidazol-4-yl)glycerol 3-phosphate <=> 3-(Imidazol-4-yl)-2-oxopropyl phosphate + H2O (R03457, EC 4.2.1.19). Catalysed by imidazoleglycerol-phosphate dehydratase: hisB (NSCAC_1726).
7) 3-(Imidazol-4-yl)-2-oxopropyl phosphate <=> L-Histidinol phosphate. L-Histidinol phosphate + 2-Oxoglutarate <=> 3-(Imidazol-4-yl)-2-oxopropyl phosphate + L-Glutamate (R03243, EC 2.6.1.9). Catalysed by histidinol-phosphate aminotransferase: hisC (NSCAC_0881), hisC (NSCAC_1567).
8) L-Histidinol phosphate <=> L-Histidinol. Reaction R03013.
9) L-Histidinol <=> L-Histidinal. L-Histidinol + NAD+ <=> L-Histidinal + NADH + H+ (R03012, EC 1.1.1.23). Catalysed by histidinol dehydrogenase: hisD (NSCAC_1568).
10) L-Histidinal <=> L-Histidine. L-Histidinal + H2O + NAD+ <=> L-Histidine + NADH + H+ (R01163, EC 1.1.1.23). Catalysed by histidinol dehydrogenase: hisD.

Threonine biosynthesis, aspartate => homoserine => threonine (module M00018, partly present)
1) L-Aspartate <=> 4-Phospho-L-aspartate. Reaction R00480 (lysC), as in step 1 of module M00527.
2) 4-Phospho-L-aspartate <=> L-Aspartate 4-semialdehyde. Reaction R02291 (asd), as in step 2 of module M00527.
3) L-Aspartate 4-semialdehyde <=> L-Homoserine. L-Homoserine + NAD+ <=> L-Aspartate 4-semialdehyde + NADH + H+ (R01773, EC 1.1.1.3). Catalysed by homoserine dehydrogenase: hom (NSCAC_1243). Alternatively: L-Homoserine + NADP+ <=> L-Aspartate 4-semialdehyde + NADPH + H+ (R01775, EC 1.1.1.3). Catalysed by homoserine dehydrogenase: hom.
4) L-Homoserine <=> O-Phospho-L-homoserine. Reaction R01771.
5) O-Phospho-L-homoserine <=> L-Threonine. O-Phospho-L-homoserine + H2O <=> L-Threonine + Orthophosphate (R01466, EC 4.2.3.1). Catalysed by threonine synthase: thrC (NSCAC_1242).

Ornithine-ammonia cycle (module M00978, partly present)
1) Ammonia <=> L-Glutamine. ATP + L-Glutamate + Ammonia <=> ADP + Orthophosphate + L-Glutamine (R00253, EC 6.3.1.2). Catalysed by glutamine synthetase: glnA (NSCAC_1505).
2) L-Glutamine <=> Carbamoyl phosphate. 2 ATP + L-Glutamine + HCO3- + H2O <=> 2 ADP + Orthophosphate + L-Glutamate + Carbamoyl phosphate (R00575, EC 6.3.5.5). Catalysed by carbamoyl-phosphate synthase large subunit: carB (NSCAC_0227); carbamoyl-phosphate synthase small subunit: carA (NSCAC_0226).
3) Carbamoyl phosphate <=> L-Citrulline. Carbamoyl phosphate + L-Ornithine <=> Orthophosphate + L-Citrulline (R01398, EC 2.1.3.3). Catalysed by ornithine carbamoyltransferase: argF (NSCAC_1308).
4) L-Citrulline <=> N-(L-Arginino)succinate. ATP + L-Citrulline + L-Aspartate <=> AMP + Diphosphate + N-(L-Arginino)succinate (R01954, EC 6.3.4.5). Catalysed by argininosuccinate synthase: argG (NSCAC_0583).
5) N-(L-Arginino)succinate <=> L-Arginine. N-(L-Arginino)succinate <=> Fumarate + L-Arginine (R01086, EC 4.3.2.1). Catalysed by argininosuccinate lyase: argH (NSCAC_1756).
6) L-Arginine <=> CO2 + Ammonia. Reaction R13308.

Pantothenate biosynthesis, valine/L-aspartate => pantothenate (module M00119, partly present)
1) L-Valine <=> 3-Methyl-2-oxobutanoic acid. Reaction R01214 (ilvE), as in step 5 of module M00019.
2) 3-Methyl-2-oxobutanoic acid <=> 2-Dehydropantoate. 5,10-Methylenetetrahydrofolate + 3-Methyl-2-oxobutanoic acid + H2O <=> Tetrahydrofolate + 2-Dehydropantoate (R01226, EC 2.1.2.11). Catalysed by 3-methyl-2-oxobutanoate hydroxymethyltransferase: panB (NSCAC_1132).
3) 2-Dehydropantoate <=> (R)-Pantoate. Reaction R02472.
4) New starting compound: L-Aspartate <=> beta-Alanine. L-Aspartate <=> beta-Alanine + CO2 (R00489, EC 4.1.1.11). Catalysed by aspartate 1-decarboxylase: panD (NSCAC_1130).
5) (R)-Pantoate + beta-Alanine <=> Pantothenate. ATP + (R)-Pantoate + beta-Alanine <=> AMP + Diphosphate + Pantothenate (R02473, EC 6.3.2.1). Catalysed by pantoate--beta-alanine ligase: panC (NSCAC_1131).

Trehalose biosynthesis, D-glucose-1P => trehalose (module M00565, partly present)
1) D-Glucose 1-phosphate <=> ADP-glucose. ATP + D-Glucose 1-phosphate <=> Diphosphate + ADP-glucose (R00948, EC 2.7.7.27). Catalysed by glucose-1-phosphate adenylyltransferase: glgC (NSCAC_1118).
2) ADP-glucose <=> Amylose. ADP-glucose + Amylose <=> ADP + Amylose (R02421, EC 2.4.1.21). Catalysed by starch synthase: glgA (NSCAC_1316).
3) Amylose <=> Starch. Reaction R02110.
4) Starch <=> Maltodextrin. Reaction R11261.
5) Maltodextrin <=> 1-alpha-D-[(1->4)-alpha-D-Glucosyl](n-1)-alpha-D-glucopyranoside. Reaction R01824.
6) 1-alpha-D-[(1->4)-alpha-D-Glucosyl](n-1)-alpha-D-glucopyranoside <=> alpha,alpha-Trehalose. 1-alpha-D-[(1->4)-alpha-D-Glucosyl](n-1)-alpha-D-glucopyranoside + H2O <=> alpha,alpha-Trehalose + Maltodextrin (R11256, EC 3.2.1.141). Catalysed by maltooligosyltrehalose trehalohydrolase: treZ (NSCAC_0930).

C10-C20 isoprenoid biosynthesis, bacteria (module M00364, partly present)
1) Dimethylallyl diphosphate + Isopentenyl diphosphate <=> Geranyl diphosphate. Dimethylallyl diphosphate + Isopentenyl diphosphate <=> Diphosphate + Geranyl diphosphate (R01658, EC 2.5.1.1). Catalysed by farnesyl diphosphate synthase: ispA (NSCAC_0416).
2) Geranyl diphosphate + Isopentenyl diphosphate <=> trans,trans-Farnesyl diphosphate. Geranyl diphosphate + Isopentenyl diphosphate <=> Diphosphate + trans,trans-Farnesyl diphosphate (R02003, EC 2.5.1.10). Catalysed by farnesyl diphosphate synthase: ispA.
3) trans,trans-Farnesyl diphosphate + Isopentenyl diphosphate <=> Geranylgeranyl diphosphate. Reaction R02061.

Further reactions
* trans-Anhydromevalonate 5-phosphate <=> Isopentenyl phosphate. trans-Anhydromevalonate 5-phosphate <=> Isopentenyl phosphate + CO2 (R12895, EC 4.1.1.126). Catalysed by flavin prenyltransferase: NSCAC_0331.
* Demethylmenaquinol <=> Menaquinol. Demethylmenaquinol + S-Adenosyl-L-methionine <=> Menaquinol + S-Adenosyl-L-homocysteine (R09736, EC 2.1.1.163). Catalysed by demethylmenaquinone methyltransferase / 2-methoxy-6-polyprenyl-1,4-benzoquinol methylase: ubiE.
